Phosphatidylcholine Biosynthesis PC(18:4(6Z,9Z,12Z,15Z)/16:1(9Z)) (SMP0014538, PW015409)

Organism: Homo sapiens
Category: Metabolite Pathway / Metabolic

Description:
Phosphatidylcholines (PC) are a class of phospholipids that incorporate a phosphocholine headgroup into a diacylglycerol backbone. They are the most abundant phospholipid in eukaryotic cell membranes and has both structural and signalling roles. In eukaryotes, there exist two phosphatidylcholine biosynthesis pathways: the Kennedy pathway and the methylation pathway. The Kennedy pathway begins with the direct phosphorylation of free choline into phosphocholine followed by conversion into CDP-choline and subsequently phosphatidylcholine. It is the major synthesis route in animals. The methylation pathway involves the 3 successive methylations of phosphatidylethanolamine to form phosphatidylcholine. The first reaction of the Kennedy pathway involves the cytosol-localized enzyme choline/ethanolamine kinase catalyzing the conversion of choline into phosphocholine. Second, choline-phosphate cytidylyltransferase, localized to the endoplasmic reticulum membrane, catalyzes the conversion of phosphocholine to CDP-choline. Last, choline/ethanolaminephosphotransferase catalyzes phosphatidylcholine biosynthesis from CDP-choline. It requires either magnesium or manganese ions as cofactors. A parallel Kennedy pathway forms phosphatidylethanolamine from ethanolamine - the only difference being a different enzyme, ethanolamine-phosphate cytidylyltransferase, catalyzing the second step. Phosphatidylethanolamine is also synthesized from phosphatidylserine in the mitochondrial membrane by phosphatidylserine decarboxylase. Phosphatidylethanolamine funnels into the methylation pathway in which phosphatidylethanolamine N-methyltransferase (PEMT) then catalyzes three sequential N-methylation steps to convert phosphatidylethanolamine to phosphatidylcholine. PEMT uses S-adenosyl-L-methionine as a methyl donor.

Proteins:
Phosphatidylethanolamine N-methyltransferase (PEMT, Q9UBM1); Phosphatidylserine decarboxylase proenzyme (PISD, Q9UG56); Ethanolamine-phosphate cytidylyltransferase (PCYT2, Q99447); Choline/ethanolaminephosphotransferase 1 (CEPT1, Q9Y6K0); Choline kinase alpha (CHKA, P35790); Choline-phosphate cytidylyltransferase A (PCYT1A, P49585)

Metabolites:
Adenosine diphosphate; Adenosine triphosphate; CDP-Choline; CDP-Ethanolamine; Carbon dioxide; Choline; Cytidine monophosphate; Cytidine triphosphate; DG(18:4(6Z,9Z,12Z,15Z)/16:1(9Z)/0:0); Ethanolamine; Hydrogen Ion; O-Phosphoethanolamine; PC(18:4(6Z,9Z,12Z,15Z)/16:1(9Z)); PE(18:4(6Z,9Z,12Z,15Z)/16:1(9Z)); PE-NMe(18:4(6Z,9Z,12Z,15Z)/16:1(9Z)); PE-NMe2(18:4(6Z,9Z,12Z,15Z)/16:1(9Z)); PS(18:4(6Z,9Z,12Z,15Z)/16:1(9Z)); Phosphorylcholine; Pyrophosphate; S-Adenosylhomocysteine; S-Adenosylmethionine

Reactions and transport:
1. Ethanolamine + Adenosine triphosphate => Adenosine diphosphate + Hydrogen Ion + O-Phosphoethanolamine; catalyst: Choline kinase alpha (CHKA); EC 2.7.1.82
2. Cytidine triphosphate + O-Phosphoethanolamine => CDP-Ethanolamine + Pyrophosphate; catalyst: Ethanolamine-phosphate cytidylyltransferase (PCYT2); EC 2.7.7.14
3. CDP-Ethanolamine + DG(18:4(6Z,9Z,12Z,15Z)/16:1(9Z)/0:0) => Cytidine monophosphate + PE(18:4(6Z,9Z,12Z,15Z)/16:1(9Z)); catalyst: Choline/ethanolaminephosphotransferase 1 (CEPT1)
4. PE(18:4(6Z,9Z,12Z,15Z)/16:1(9Z)) + S-Adenosylmethionine => S-Adenosylhomocysteine + PE-NMe(18:4(6Z,9Z,12Z,15Z)/16:1(9Z)); catalyst: Phosphatidylethanolamine N-methyltransferase (PEMT)
5. PE-NMe(18:4(6Z,9Z,12Z,15Z)/16:1(9Z)) + S-Adenosylmethionine => PE-NMe2(18:4(6Z,9Z,12Z,15Z)/16:1(9Z)) + S-Adenosylhomocysteine; catalyst: Phosphatidylethanolamine N-methyltransferase (PEMT); EC 2.1.1.71
6. PE-NMe2(18:4(6Z,9Z,12Z,15Z)/16:1(9Z)) + S-Adenosylmethionine => S-Adenosylhomocysteine + PC(18:4(6Z,9Z,12Z,15Z)/16:1(9Z)); catalyst: Phosphatidylethanolamine N-methyltransferase (PEMT); EC 2.1.1.71
7. Choline + Adenosine triphosphate => Adenosine diphosphate + Phosphorylcholine; catalyst: Choline kinase alpha (CHKA)
8. Cytidine triphosphate + Phosphorylcholine => CDP-Choline + Pyrophosphate; catalyst: Choline-phosphate cytidylyltransferase A (PCYT1A); EC 2.7.7.15
9. CDP-Choline + DG(18:4(6Z,9Z,12Z,15Z)/16:1(9Z)/0:0) => Cytidine monophosphate + Hydrogen Ion + PC(18:4(6Z,9Z,12Z,15Z)/16:1(9Z)); catalyst: Choline/ethanolaminephosphotransferase 1 (CEPT1)
10. PS(18:4(6Z,9Z,12Z,15Z)/16:1(9Z)) => PE(18:4(6Z,9Z,12Z,15Z)/16:1(9Z)) + Carbon dioxide; catalyst: Phosphatidylserine decarboxylase proenzyme (PISD)

References:
PMID 19915674, PMID 22791820, PMID 10893425, PMID 24387990, PMID 24387991, PMID 7918629, PMID 9083101, PMID 14702039